Diaphorobacter-nitroreducens (paromita98/RECONSTRUCTION-OF-GENOME-SCALE-METABOLIC-MODEL): MQL6-NADH-OXIDO
Organism: Diaphorobacter nitroreducens
9 reactions and 3 genes.

- H+ + NADH + Menaquinone 7 -> NAD + mql7 in the cytosol. quinone reductase (EC 7.1.1.2, 1.6.5.3), encoded by NZ_CP016278_1_1118562_1119161 or NZ_CP016278_1_3183766_3183170 or NZ_CP016278_1_411524_413077.
- H+ + NADH + Chinone -> NAD + Quinol in the cytosol. NADH:quinone oxidoreductase (EC 1.6.5.2), encoded by NZ_CP016278_1_1118562_1119161 or NZ_CP016278_1_3183766_3183170.
- H+ + NADH + 2-Demethylmenaquinone 8 -> NAD + 2-Demethylmenaquinol 8 in the cytosol. quinone reductase (EC 7.1.1.2, 1.6.5.3), encoded by NZ_CP016278_1_1118562_1119161 or NZ_CP016278_1_3183766_3183170 or NZ_CP016278_1_411524_413077.
- H+ + NADPH + Ubiquinone-8 -> NADP + Ubiquinol-8 in the cytosol. quinone reductase (EC 1.6.5.2), encoded by NZ_CP016278_1_1118562_1119161 or NZ_CP016278_1_3183766_3183170.
- H+ + NADPH + 2-Demethylmenaquinone 8 -> NADP + 2-Demethylmenaquinol 8 in the cytosol. quinone reductase (EC 1.6.5.2), encoded by NZ_CP016278_1_1118562_1119161 or NZ_CP016278_1_3183766_3183170.
- H+ + NADPH + Menaquinone6 -> NADP + Menaquinol6 in the cytosol. quinone reductase (EC 1.6.5.2), encoded by NZ_CP016278_1_1118562_1119161 or NZ_CP016278_1_3183766_3183170.
- H+ + NADPH + 2-demethylmenaquinone-6 -> NADP + 2-[(2E,6E,10E,14E,18E)-3,7,11,15,19,23-hexamethyltetracosa-2,6,10,14,18,22-hexaen-1-yl]naphthalene-1,4-diol in the cytosol. quinone reductase (EC 1.6.5.2), encoded by NZ_CP016278_1_1118562_1119161 or NZ_CP016278_1_3183766_3183170.
- H+ + NADH + 2-demethylmenaquinone-6 -> NAD + 2-[(2E,6E,10E,14E,18E)-3,7,11,15,19,23-hexamethyltetracosa-2,6,10,14,18,22-hexaen-1-yl]naphthalene-1,4-diol in the cytosol. quinone reductase (EC 1.6.5.2), encoded by NZ_CP016278_1_1118562_1119161 or NZ_CP016278_1_3183766_3183170.
- H+ + NADH + Menaquinone6 -> NAD + Menaquinol6 in the cytosol. quinone reductase (EC 1.6.5.2), encoded by NZ_CP016278_1_1118562_1119161 or NZ_CP016278_1_3183766_3183170.

Genes: NZ_CP016278_1_1118562_1119161, NZ_CP016278_1_3183766_3183170, NZ_CP016278_1_411524_413077